Ubiquinone and other terpenoid-quinone biosynthesis in Stenotrophomonas maltophilia K279a
Subsystem of AGORA2 Stenotrophomonas maltophilia K279a, a genome-scale metabolic model of Stenotrophomonas maltophilia K279a, version 2.01. It holds 17 reactions and 9 genes.

reaction | equation | compartment | EC | gene rule | PMID
2OMMBOX: oxidoreductase | 2-Octaprenyl-3-methyl-6-methoxy-1,4-benzoquinone + Nicotinamide adenine dinucleotide phosphate - reduced + O2 -> Water + Nicotinamide adenine dinucleotide phosphate + 2-Octaprenyl-3-methyl-5-hydroxy-6-methoxy-1,4-benzoquinone | cytosol | 1.14.13.- | 522373.3.795_16.peg | -
DMQMT2: 3-demethylubiquinone-9 3-o-methyltransferase | S-Adenosyl-L-methionine + 2-Octaprenyl-3-methyl-5-hydroxy-6-methoxy-1,4-benzoquinone <-> S-Adenosyl-L-homocysteine + Ubiquinone-8 | cytosol | 2.1.1.64 | 522373.3.3110_11.peg or 522373.3.3110_11.peg | -
AMMQT8r: S-adenosylmethione:2-demthylmenaquinone methyltransferase (menaquinone 8) | 2-Demethylmenaquinone 8 + S-Adenosyl-L-methionine <-> S-Adenosyl-L-homocysteine + proton + Menaquinone 8 | cytosol | - | 522373.3.3834.peg | -
AMMQLT8: S-adenosylmethione:2-demthylmenaquinole methyltransferase (menaquinone 8) | 2-Demethylmenaquinol 8 + S-Adenosyl-L-methionine -> S-Adenosyl-L-homocysteine + proton + Menaquinol 8 | cytosol | 2.1.1.163 | - | -
CHRPL: Chorismate pyruvate lyase | chorismate -> 4-hydroxybenzoate + Pyruvate | cytosol | 4.1.3.40 | - | -
HBZOPT: Hydroxybenzoate octaprenyltransferase | 4-hydroxybenzoate + all-trans-Octaprenyl diphosphate -> 3-Octaprenyl-4-hydroxybenzoate + Diphosphate | cytosol | 2.5.1.39 | 522373.3.4179_4.peg | -
OPHBDC: Octaprenyl-hydroxybenzoate decarboxylase | 3-Octaprenyl-4-hydroxybenzoate + proton -> 2-Octaprenylphenol + Carbon dioxide | cytosol | 4.1.1.- | - | -
NOPHMO: R04987 | 2-Octaprenylphenol + proton + Nicotinamide adenine dinucleotide phosphate - reduced + O2 -> 2-Octaprenyl-6-hydroxyphenol + Water + Nicotinamide adenine dinucleotide phosphate | cytosol | 1.14.13.- | 522373.3.1396.peg or 522373.3.795_16.peg | -
OHPHM: 2-octaprenyl-6-hydroxyphenol methylase | 2-Octaprenyl-6-hydroxyphenol + S-Adenosyl-L-methionine -> 2-Octaprenyl-6-methoxyphenol + S-Adenosyl-L-homocysteine + proton | cytosol | 2.1.1.222, 2.1.1.64 | 522373.3.3110_11.peg or 522373.3.3110_11.peg | -
2OMPHH: 2-octaprenyl-6-methoxyphenol hydroxylase | 2-Octaprenyl-6-methoxyphenol + O2 -> 2-Octaprenyl-6-methoxy-1,4-benzoquinone + Water | cytosol | 1.14.13.- | 522373.3.794.peg | -
OMPHHX3: 2-octaprenyl-6-methoxyphenol hydroxylase (anaerobic) | 2-Octaprenyl-6-methoxyphenol + 2 ATP + 3 Water + Nicotinamide adenine dinucleotide -> 2-Octaprenyl-6-methoxy-1,4-benzoquinol + 2 ADP + 3 proton + Nicotinamide adenine dinucleotide - reduced + 2 hydrogenphosphate | cytosol | 1.14.13.- | - | -
OMBZLM: 2-Octaprenyl-6-methoxy-benzoquinol methylase | 2-Octaprenyl-6-methoxy-1,4-benzoquinol + S-Adenosyl-L-methionine -> 2-Octaprenyl-3-methyl-6-methoxy- 1,4-benzoquinol + S-Adenosyl-L-homocysteine + proton | cytosol | 2.1.1.201 | - | -
OMMBLHX3: 2-Octaprenyl-3-methyl-6-methoxy-1,4-benzoquinol hydroxylase (anaerobic) | 2-Octaprenyl-3-methyl-6-methoxy- 1,4-benzoquinol + 2 ATP + 3 Water + Nicotinamide adenine dinucleotide -> 2-Octaprenyl-3-methyl-5-hydroxy-6-methoxy-1,4-benzoquinol + 2 ADP + 3 proton + Nicotinamide adenine dinucleotide - reduced + 2 hydrogenphosphate | cytosol | 1.14.13.- | - | -
DMQMT: 3-Dimethylubiquinonol 3-methyltransferase | 2-Octaprenyl-3-methyl-5-hydroxy-6-methoxy-1,4-benzoquinol + S-Adenosyl-L-methionine -> S-Adenosyl-L-homocysteine + proton + Ubiquinol-8 | cytosol | 2.1.1.64 | - | -
OPHHX3: 2-Octaprenylphenol hydroxylase (anaerobic) | 2-Octaprenylphenol + 2 ATP + 3 Water + Nicotinamide adenine dinucleotide -> 2-Octaprenyl-6-hydroxyphenol + 2 ADP + 3 proton + Nicotinamide adenine dinucleotide - reduced + 2 hydrogenphosphate | cytosol | - | - | -
DHNAS: 1,4-dihydroxy-2-naphthoyl-CoA synthase | proton + O-Succinylbenzoyl-CoA -> 1,4-Dihydroxy-2-naphthoyl-CoA + Water | cytosol | - | SMLT_RS10610 or WP_012480063.1 | -
NCOAH: 1,4-dihydroxy-2-naphthoyl-CoA hydrolase | 1,4-Dihydroxy-2-naphthoyl-CoA + Water -> Coenzyme A + 1,4-Dihydroxy-2-naphthoate + proton | cytosol | - | 522373.3.132.peg | -

Genes: 522373.3.795_16.peg, 522373.3.794.peg, 522373.3.3834.peg, SMLT_RS10610, WP_012480063.1, 522373.3.3110_11.peg, 522373.3.4179_4.peg, 522373.3.132.peg, 522373.3.1396.peg